BOFsensitivity_HTf1 (jdtibochab/sensitivityAnalysis): Transport, glyoxysome
Organism: an organism or community that the file does not name
32 reactions and 14 genes.

reaction | equation | compartment | EC | gene rule | PMID
2-Phosphoglycolate transport via passive diffusion, glyoxysomal | 2-Phosphoglycolate [glyoxysome] <-> 2-Phosphoglycolate [cytoplasm] | several | - | - | -
3-Phospho-D-glycerate transport, glycosome to cytosol | 3-Phospho-D-glycerate [glyoxysome] <-> 3-Phospho-D-glycerate [cytoplasm] | several | - | - | -
Acetyl-CoA:CoA antiporter, glyoxysomal | Acetyl-CoA [cytoplasm] + CoA [glyoxysome] <-> Acetyl-CoA [glyoxysome] + CoA [cytoplasm] | several | - | maker_Scaffold_645-augustus-gene-0.44 | -
Asparagine/H+ symporter, glyoxysomal | L-Asparagine [cytoplasm] + H+ [cytoplasm] <-> L-Asparagine [glyoxysome] + 2 H+ [glyoxysome] | several | - | maker_Scaffold_1280-augustus-gene-0.132 | -
Amino acid transporter (asp-L), glyoxysomal | L-Aspartate [glyoxysome] + H+ [glyoxysome] <-> L-Aspartate [cytoplasm] + H+ [cytoplasm] | several | - | maker_Scaffold_313-snap-gene-0.153 | -
citrate transport, glyoxysome | Citrate [cytoplasm] <-> Citrate [glyoxysome] | several | - | - | -
CO2 peroxisomal transport | CO2 [cytoplasm] <-> CO2 [glyoxysome] | several | - | - | -
CoA transport, glyxosyome | CoA [cytoplasm] + H+ [cytoplasm] <-> CoA [glyoxysome] + H+ [glyoxysome] | several | - | - | -
fatty acyl-CoA peroxisomal transport via ABC system (16:0) | ATP [cytoplasm] + H2O [cytoplasm] + Palmitoyl-CoA (n-C16:0CoA) [cytoplasm] -> ADP [cytoplasm] + H+ [cytoplasm] + Phosphate [cytoplasm] + Palmitoyl-CoA (n-C16:0CoA) [glyoxysome] | several | - | maker_Scaffold_1263-augustus-gene-0.20 | -
fatty acyl-CoA peroxisomal transport via ABC system (4:0) | ATP [cytoplasm] + Butanoyl-CoA [glyoxysome] + H2O [cytoplasm] -> ADP [cytoplasm] + Butanoyl-CoA [cytoplasm] + H+ [cytoplasm] + Phosphate [cytoplasm] | several | - | - | -
formate transport out via proton symport, glyoxysomal | Formate [glyoxysome] + H+ [glyoxysome] -> Formate [cytoplasm] + H+ [cytoplasm] | several | - | maker_Scaffold_134-augustus-gene-0.162 | -
glyoxylate transport, peroxisomal | Glyoxylate [cytoplasm] <-> Glyoxylate [glyoxysome] | several | - | - | -
H2O transport, peroxisomal | H2O [cytoplasm] <-> H2O [glyoxysome] | several | - | maker_Scaffold_899-augustus-gene-0.126 | -
NADH transport, glyoxysome | H+ [cytoplasm] + NADH [cytoplasm] <-> H+ [glyoxysome] + NADH [glyoxysome] | several | - | - | -
nad transport, glycosomal | NAD+ [glyoxysome] <-> NAD+ [cytoplasm] | several | - | - | -
Ammonium transporter, glyoxysomal | Ammonium [cytoplasm] <-> Ammonium [glyoxysome] | several | - | (maker_Scaffold_243-snap-gene-0.260) or (maker_Scaffold_361-snap-gene-0.81) or (maker_Scaffold_243-snap-gene-0.260) | -
O2 transport glycosome | O2 [cytoplasm] <-> O2 [glyoxysome] | several | - | - | -
phosphate peroxisomal transport via proton symport | H+ [cytoplasm] + Phosphate [cytoplasm] <-> H+ [glyoxysome] + Phosphate [glyoxysome] | several | - | (maker_Scaffold_708-augustus-gene-0.102) or (genemark_Scaffold_132-abinit-gene-0.10) or (maker_Scaffold_210-snap-gene-0.15) | -
10-Formyltetrahydrofolate glyoxysomal transport via diffusion | 10-Formyltetrahydrofolate [cytoplasm] <-> 10-Formyltetrahydrofolate [glyoxysome] | several | - | - | -
Acetoacetate transport via diffusion, glyoxysome | Acetoacetate [cytoplasm] <-> Acetoacetate [glyoxysome] | several | - | - | -
acetaldehyde transport via diffusion, glyoxysome | Acetaldehyde [cytoplasm] <-> Acetaldehyde [glyoxysome] | several | - | - | -
Neutral amino acid transporter (ala-L), glyoxysomal | L-Alanine [cytoplasm] + Sodium [cytoplasm] <-> L-Alanine [glyoxysome] + Sodium [glyoxysome] | several | - | genemark_Scaffold_243-abinit-gene-0.28 | -
Amino acid transporter (ala-L), glyoxysomal | L-Alanine [cytoplasm] + H+ [cytoplasm] <-> L-Alanine [glyoxysome] + H+ [glyoxysome] | several | - | maker_Scaffold_97-snap-gene-0.144 | -
ethanol transport via diffusion, glyoxysome | Ethanol [cytoplasm] <-> Ethanol [glyoxysome] | several | - | - | -
FADH2 transport, glyoxysome | FADH2 [cytoplasm] <-> FADH2 [glyoxysome] | several | - | - | -
FAD transport by free diffusion, glyoxysome | FAD [cytoplasm] <-> FAD [glyoxysome] | several | - | - | -
glycolate transport, glyoxysome | Glycolate [cytoplasm] <-> Glycolate [glyoxysome] | several | - | - | -
Amino acid transporter (gly), glyoxysomal | Glycine [cytoplasm] + H+ [cytoplasm] <-> Glycine [glyoxysome] + H+ [glyoxysome] | several | - | maker_Scaffold_97-snap-gene-0.144 | -
hydrogen peroxide transport via diffusion, glyoxysome | Hydrogen peroxide [cytoplasm] <-> Hydrogen peroxide [glyoxysome] | several | - | - | -
5,10-Methenyltetrahydrofolate uptake carrier, glyoxysome | 5,10-Methenyltetrahydrofolate [cytoplasm] <-> H+ [glyoxysome] + 5,10-Methenyltetrahydrofolate [glyoxysome] | several | - | maker_Scaffold_300-augustus-gene-0.50 | -
NADPH transport, glyoxysome | NADPH [cytoplasm] <-> NADPH [glyoxysome] | several | - | - | -
NADP transport, glyoxysome | NADP+ [cytoplasm] <-> NADP+ [glyoxysome] | several | - | - | -

Genes: maker_Scaffold_645-augustus-gene-0.44, maker_Scaffold_1280-augustus-gene-0.132, maker_Scaffold_313-snap-gene-0.153, maker_Scaffold_1263-augustus-gene-0.20, maker_Scaffold_134-augustus-gene-0.162, maker_Scaffold_899-augustus-gene-0.126, maker_Scaffold_243-snap-gene-0.260, maker_Scaffold_361-snap-gene-0.81, maker_Scaffold_708-augustus-gene-0.102, genemark_Scaffold_132-abinit-gene-0.10, maker_Scaffold_210-snap-gene-0.15, genemark_Scaffold_243-abinit-gene-0.28, maker_Scaffold_97-snap-gene-0.144, maker_Scaffold_300-augustus-gene-0.50